One subsystem of AGORA2 Shigella flexneri 1485 80, a genome-scale metabolic model of Shigella flexneri 1485 80, version 2.01: 24 reactions and 21 genes.

reaction | equation | compartment | EC | gene rule | PMID
Deoxyribokinase | ATP + 2-deoxy-D-ribose → 2-deoxy-D-ribose 5-phosphate(2-) + ADP + H+ | cytosol | 2.7.1.15 | SF148580_RS21880 | -
2-Deoxy-D-ribose-5-phosphate acetaldehyde-lyase | 2-deoxy-D-ribose 5-phosphate(2-) ⇌ Acetaldehyde + Glyceraldehyde 3-phosphate | cytosol | 4.1.2.4 | SF148580_RS00805 | -
2-dehydro-3-deoxy-D-gluconate-6-phosphate | 2-Dehydro-3-deoxy-D-gluconate 6-phosphate ⇌ Glyceraldehyde 3-phosphate + Pyruvate | cytosol | 4.1.2.14 | 766155.3.2063_1.peg | -
Transaldolase | Glyceraldehyde 3-phosphate + Sedoheptulose 7-phosphate ⇌ D-Erythrose 4-phosphate + D-Fructose 6-phosphate | cytosol | 2.2.1.2 | 766155.3.185_41.peg or 766155.3.2936_41.peg | -
Sedoheptulose 1,7-bisphosphate D-glyceraldehyde-3-phosphate-lyase | Sedoheptulose 1,7-bisphosphate ⇌ Dihydroxyacetone phosphate + D-Erythrose 4-phosphate | cytosol | 4.1.2.13 | SF148580_RS17455 or SF148580_RS12560 | -
Transketolase | D-Erythrose 4-phosphate + D-xylulose 5-phosphate(2-) ⇌ D-Fructose 6-phosphate + Glyceraldehyde 3-phosphate | cytosol | 2.2.1.1 | 766155.3.2937_44.peg or 766155.3.2939_42.peg or 766155.3.3466_42.peg | -
Transketolase | alpha-D-Ribose 5-phosphate + D-xylulose 5-phosphate(2-) ⇌ Glyceraldehyde 3-phosphate + Sedoheptulose 7-phosphate | cytosol | 2.2.1.1 | 766155.3.2937_44.peg or 766155.3.2939_42.peg or 766155.3.3466_42.peg | -
2-Deoxy-D-Ribose 1-Phosphate 1, 5-Phosphomutase Ec:5.4.2.7 | 2-Deoxy-D-ribose 1-phosphate ⇌ 2-deoxy-D-ribose 5-phosphate(2-) | cytosol | 5.4.2.7 | SF148580_RS00815 | -
beta-D-Glucose-6-phosphateNADP+ 1-oxoreductase | beta-D-glucose 6-phosphate + NADP+ ⇌ 6-phospho-D-glucono-1,5-lactone + H+ + NADPH | cytosol | 1.1.1.49 | 766155.3.2065_46.peg | -
6-Phosphogluconolactonase | 6-phospho-D-glucono-1,5-lactone + H2O → 6-Phospho-D-gluconate + H+ | cytosol | 3.1.1.31 | 766155.3.883_32.peg | -
6-phosphogluconate dehydratase | 6-Phospho-D-gluconate → 2-Dehydro-3-deoxy-D-gluconate 6-phosphate + H2O | cytosol | 4.2.1.12 | 766155.3.2064_2.peg | -
Phosphogluconate Dehydrogenase | 6-Phospho-D-gluconate + NADP+ → CO2 + NADPH + D-ribulose 5-phosphate(2-) | cytosol | 1.1.1.351, 1.1.1.44 | 766155.3.2394_18.peg | -
Ribulose 5-Phosphate 3-Epimerase | D-ribulose 5-phosphate(2-) ⇌ D-xylulose 5-phosphate(2-) | cytosol | 5.1.3.1 | SF148580_RS24110 | -
Ribose-5-Phosphate Isomerase | alpha-D-Ribose 5-phosphate ⇌ D-ribulose 5-phosphate(2-) | cytosol | 5.3.1.6 | 766155.3.3987_40.peg | -
glucose 6-phosphate dehydrogenase | D-Glucose 6-phosphate + NADP+ → 6-phospho-D-glucono-1,5-lactone + H+ + NADPH | cytosol | - | 766155.3.2065_46.peg | -
Glucose dehydrogenase (ubiquinone-8 as acceptor), periplasmatic | D-glucose [periplasm] + H2O [periplasm] + Ubiquinone-8 [cytosol] → D-gluconate [periplasm] + H+ [periplasm] + Ubiquinol-8 [cytosol] | several | - | - | -
gluconokinase | ATP + D-gluconate → 6-Phospho-D-gluconate + ADP + H+ | cytosol | 2.7.1.12 | SF148580_RS23790 | -
beta-D-Glucose:quinone 1-oxoreductase (menaquinone) | beta D-glucose + Menaquinone 8 ⇌ Gluconolactone + Menaquinol 8 | cytosol | - | 766155.3.293_17.peg | -
beta-D-Glucose:quinone 1-oxoreductase (ubiquinone), irreversible | beta D-glucose + Ubiquinone-8 → Gluconolactone + Ubiquinol-8 | cytosol | - | 766155.3.293_17.peg | -
Phosphopentomutase | alpha-D-Ribose 1-phosphate ⇌ alpha-D-Ribose 5-phosphate | cytosol | 5.4.2.-, 5.4.2.2, 5.4.2.7 | SF148580_RS00815 | -
Phosphoribosylpyrophosphate Synthetase | ATP + alpha-D-Ribose 5-phosphate ⇌ AMP + H+ + 5-Phospho-alpha-D-ribose 1-diphosphate | cytosol | 2.7.6.1 | SF148580_RS07020 | -
Ribokinase | ATP + D-ribose → ADP + H+ + alpha-D-Ribose 5-phosphate | cytosol | 2.7.1.15 | SF148580_RS21880 | -
D-Ribulokinase | ATP + D-ribulose → ADP + H+ + D-ribulose 5-phosphate(2-) | cytosol | 2.7.1.47 | SF148580_RS01200 | -
L-ribulokinase (L-ribulose) | ATP + L-Ribulose → ADP + H+ + L-Ribulose 5-phosphate | cytosol | 2.7.1.16 | SF148580_RS01200 | -

Subsystem: Pentose phosphate pathway